One subsystem of KBase model GCF_000022965.1, a genome-scale metabolic model of Bifidobacterium animalis subsp. lactis DSM 10140: 4 reactions and 7 genes.
The model file names no subsystems; reactions are grouped by the subsystem or pathway that their identifiers have in BiGG, VMH, KEGG or MetaCyc, so a group may be only a fragment of its pathway.

reaction | equation | compartment | EC | gene rule | PMID
succinate dehyrdogenase | FADH2 + Ubiquinone-8 => FAD + H+ + Ubiquinol-8 | cytosol | - | BALAT_RS05275 and BALAT_RS05280 | -
NAD(P) transhydrogenase | NADH [cytosol] + NADP [cytosol] + 2 H+ [extracellular space] <=> NAD [cytosol] + NADPH [cytosol] + 2 H+ [cytosol] | several | 1.6.1.1 | BALAT_RS04450 and BALAT_RS04460 and BALAT_RS04455 | -
lactate oxidation | L-Lactate + Ubiquinone-8 => Pyruvate + Ubiquinol-8 | cytosol | 1.1.2.3 | BALAT_RS06020 and BALAT_RS01600 | -
L-Lactate dehydrogenase (menaquinone) | L-Lactate + Menaquinone 8 => Pyruvate + Menaquinol 8 | cytosol | 1.1.2.3 | BALAT_RS06020 and BALAT_RS01600 | -

Genes: BALAT_RS05275, BALAT_RS05280, BALAT_RS04450, BALAT_RS04460, BALAT_RS04455, BALAT_RS06020, BALAT_RS01600

Subsystem: Oxidative Phosphorylation